De Novo Triacylglycerol Biosynthesis TG(i-22:0/a-13:0/i-14:0) (SMP0111596, PW112639)

Organism: Bos taurus
Category: Metabolic

Description:
A triglyceride (TG, triacylglycerol, TAG, or triacylglyceride) is an ester derived from glycerol and three fatty acids. Triglycerides are the main constituents of body fat in humans and other animals, as well as vegetable fat. They are also present in the blood to enable the bidirectional transference of adipose fat and blood glucose from the liver, and are a major component of human skin oils (Wikipedia). De novo biosynthesis of triglycerides is also known as the phosphatidic acid pathway, and it is mainly associated with the liver and adipose tissue. All membrane-localized enzymes are coloured dark green in the image. First, dihydroxyacetone phosphate (or glycerone phosphate) from glycolysis is used by the cytosolic enzyme glycerol-3-phosphate dehydrogenase [NAD(+)] to synthesize sn-glycerol 3-phosphate. Second, the mitochondrial outer membrane enzyme glycerol-3-phosphate acyltransferase esterifies an acyl-group to the sn-1 position of sn-glycerol 3-phosphate to form 1-acyl-sn-glycerol 3-phosphate (lysophosphatidic acid or LPA). The next three steps are localized to the endoplasmic reticulum membrane. The enzyme 1-acyl-sn-glycerol-3-phosphate acyltransferase converts LPA into phosphatidic acid (1,2-diacyl-sn-glycerol 3-phosphate) by esterifying an acyl-group to the sn-2 position of the glycerol backbone. Next, magnesium-dependent phosphatidate phosphatase catalyzes the conversion of phosphatidic acid into diacylglycerol. Last, the enzyme diacylglycerol O-acyltransferase synthesizes triacylglycerol from diacylglycerol and a fatty acyl-CoA.

Steps:
1. NADH + Dihydroxyacetone phosphate + Hydrogen Ion => NAD + Glycerol 3-phosphate; enzyme: Glycerol-3-phosphate dehydrogenase [NAD(+)], cytoplasmic (GPD1)
2. Isodocosanoyl-CoA + Glycerol 3-phosphate => Coenzyme A + LPA(i-22:0/0:0); enzyme: Dihydroxyacetone phosphate acyltransferase (GNPAT)
3. Transport: LPA(i-22:0/0:0) [Mitochondrial Outer Membrane] => LPA(i-22:0/0:0) [Endoplasmic Reticulum Membrane]
4. Anteisotridecanoyl-CoA + LPA(i-22:0/0:0) => Coenzyme A + PA(i-22:0/a-13:0); enzyme: 1-acyl-sn-glycerol-3-phosphate acyltransferase alpha (AGPAT1)
5. PA(i-22:0/a-13:0) + Water => DG(i-22:0/a-13:0/0:0) + Phosphate; enzyme: Lipin 1 (LPIN1)
6. Isotetradecanoyl-CoA + DG(i-22:0/a-13:0/0:0) => Coenzyme A + TG(i-22:0/a-13:0/i-14:0); enzyme: Diacylglycerol O-acyltransferase 1 (DGAT1)

Linked pathways:
Glycolysis via Dihydroxyacetone phosphate

Proteins:
Glycerol-3-phosphate dehydrogenase [NAD(+)], cytoplasmic (GPD1, Q5EA88); Dihydroxyacetone phosphate acyltransferase (GNPAT, A4IF87); Lipin 1 (LPIN1, E1BPE8); Diacylglycerol O-acyltransferase 1 (DGAT1, Q8MK44); 1-acyl-sn-glycerol-3-phosphate acyltransferase alpha (AGPAT1, Q95JH2)

Metabolites:
Anteisotridecanoyl-CoA; Coenzyme A; DG(i-22:0/a-13:0/0:0); Dihydroxyacetone phosphate; Glycerol 3-phosphate; Hydrogen Ion; Isodocosanoyl-CoA; Isotetradecanoyl-CoA; LPA(i-22:0/0:0); NAD; NADH; PA(i-22:0/a-13:0); Phosphate; TG(i-22:0/a-13:0/i-14:0); Water